One subsystem of iAF1260b (zakandrewking/Theseus), a genome-scale metabolic model of Escherichia coli str. K-12 substr. MG1655: 38 reactions and 28 genes.

1. D alanine D alanine dipeptidase, EC 3.4.13.22
   H2O + D Alanyl D alanine → 2 D Alanine  (cytosol)
   Genes: ddpX

2. murein D D endopeptidase murein3px4p periplasm
   H2O + two disacharide linked murein units tripeptide crosslinked tetrapeptide A2pm D ala middle of chain → two linked disacharide tetrapeptide and tripeptide murein units uncrosslinked middle of chain  (periplasm)
   Genes: dacB or mepA or pbpG

3. murein lytic transglycosylase murein4p3p periplasm
   two linked disacharide tetrapeptide and tripeptide murein units uncrosslinked middle of chain → N Acetyl D glucosamine anhydrous N Acetylmuramyl tripeptide + N Acetyl D glucosamine anhydrous N Acetylmuramyl tetrapeptide  (periplasm)
   Genes: slt or mltA or mltB or emtA or mltC

4. N Acetyl D glucosamine anhydrous N Acetylmuramyl tripeptide amidase periplasm
   H2O + N Acetyl D glucosamine anhydrous N Acetylmuramyl tripeptide → L alanine D glutamate meso 2 6 diaminoheptanedioate + N Acetyl D glucosamine anhydrous N Acetylmuramic acid  (periplasm)
   Genes: amiB or amiA or amiC

5. tripeptide LalaDgluMdap transport via ABC system periplasm
   L alanine D glutamate meso 2 6 diaminoheptanedioate [periplasm] + H2O [cytosol] + ATP [cytosol] → Phosphate [cytosol] + L alanine D glutamate meso 2 6 diaminoheptanedioate [cytosol] + H [cytosol] + ADP [cytosol]
   Genes: mppA and oppB and oppC and oppD and oppF

6. L alanyl gamma D glutamyl meso diaminopimelate hydrolase
   L alanine D glutamate meso 2 6 diaminoheptanedioate + H2O → L alanine D glutamate + meso 2 6 Diaminoheptanedioate  (cytosol)
   Genes: mpaA

7. L alanyl gamma glutamate epimerase, EC 5.1.1.20
   L alanine D glutamate ⇌ L alanine L glutamate  (cytosol)
   Genes: ycjG

8. L alanyl gamma L glutamate peptidase, EC 3.4.13.18
   L alanine L glutamate + H2O → L Alanine + L Glutamate  (cytosol)
   Genes: pepD

9. UDP N acetylmuramateL alanyl gamma D glutamyl meso diaminopimelate ligase
   UDP N acetylmuramate + L alanine D glutamate meso 2 6 diaminoheptanedioate + ATP → Phosphate + UDP N acetylmuramoyl L alanyl D gamma glutamyl meso 2 6 diaminopimelate + H + ADP  (cytosol)
   Genes: mpl

10. GlcNAc anhMurNAc transport in via proton symport periplasm
   H [periplasm] + N Acetyl D glucosamine anhydrous N Acetylmuramic acid [periplasm] → N Acetyl D glucosamine anhydrous N Acetylmuramic acid [cytosol] + H [cytosol]
   Genes: ampG

11. N Acetyl D glucosamine anhydrous N Acetylmuramyl beta 1 4 N acetylglucosaminidase
   H2O + N Acetyl D glucosamine anhydrous N Acetylmuramic acid → 1 6 anhydrous N Acetylmuramate + N Acetyl D glucosamine  (cytosol)
   Genes: nagZ

12. N acetylglucosamine kinase, EC 2.7.1.59
   N Acetyl D glucosamine + ATP → ADP + N Acetyl D glucosamine 6 phosphate + H  (cytosol)
   Genes: nagK

13. 1 6 anhydrous N Acetylmuramate kinase
   H2O + ATP + 1 6 anhydrous N Acetylmuramate → N acetylmuramate 6 phosphate + ADP + H  (cytosol)
   Genes: anmK

14. GlcNAc anhMurNAc tripeptide transport in via proton symport periplasm
   N Acetyl D glucosamine anhydrous N Acetylmuramyl tripeptide [periplasm] + H [periplasm] → N Acetyl D glucosamine anhydrous N Acetylmuramyl tripeptide [cytosol] + H [cytosol]
   Genes: ampG

15. N Acetyl D glucosamine anhydrous N Acetylmuramyl tripeptide amidase
   N Acetyl D glucosamine anhydrous N Acetylmuramyl tripeptide + H2O → N Acetyl D glucosamine anhydrous N Acetylmuramic acid + L alanine D glutamate meso 2 6 diaminoheptanedioate  (cytosol)
   Genes: ampD

16. N Acetyl D glucosamine anhydrous N Acetylmuramyl tripeptide beta 1 4 N acetylglucosaminidase
   N Acetyl D glucosamine anhydrous N Acetylmuramyl tripeptide + H2O → 1 6 anhydrous N Acetylmuramyl tripeptide + N Acetyl D glucosamine  (cytosol)
   Genes: nagZ

17. anhydrous N Acetylmuramyl tripeptide amidase
   H2O + 1 6 anhydrous N Acetylmuramyl tripeptide → 1 6 anhydrous N Acetylmuramate + L alanine D glutamate meso 2 6 diaminoheptanedioate  (cytosol)
   Genes: ampD

18. N Acetyl D glucosamine anhydrous N Acetylmuramyl tetrapeptide amidase periplasm
   N Acetyl D glucosamine anhydrous N Acetylmuramyl tetrapeptide + H2O → L alanine D glutamate meso 2 6 diaminoheptanedioate D alanine + N Acetyl D glucosamine anhydrous N Acetylmuramic acid  (periplasm)
   Genes: amiC or amiB or amiA

19. tetrapeptide L D carboxypeptidase periplasm
   L alanine D glutamate meso 2 6 diaminoheptanedioate D alanine + H2O → L alanine D glutamate meso 2 6 diaminoheptanedioate + D Alanine  (periplasm)

20. tetrapeptide LalaDgluMdapDala transport via ABC system periplasm
   H2O [cytosol] + L alanine D glutamate meso 2 6 diaminoheptanedioate D alanine [periplasm] + ATP [cytosol] → Phosphate [cytosol] + L alanine D glutamate meso 2 6 diaminoheptanedioate D alanine [cytosol] + ADP [cytosol] + H [cytosol]
   Genes: oppA and oppB and oppC and oppD and oppF

21. tetrapeptide L D carboxypeptidase
   L alanine D glutamate meso 2 6 diaminoheptanedioate D alanine + H2O → L alanine D glutamate meso 2 6 diaminoheptanedioate + D Alanine  (cytosol)
   Genes: ldcA

22. UDP N acetylmuramateL alanyl gamma D glutamyl meso diaminopimelate D alanine ligase
   UDP N acetylmuramate + ATP + L alanine D glutamate meso 2 6 diaminoheptanedioate D alanine → UDP N acetylmuramoyl L alanyl D gamma glutamyl meso 2 6 diaminopimelate D alanine + Phosphate + H + ADP  (cytosol)
   Genes: mpl

23. UDP N acetylmuramoyl L alanyl D gamma glutamyl meso 2 6 diaminopimelate D alanine L D carboxypeptidase
   H2O + UDP N acetylmuramoyl L alanyl D gamma glutamyl meso 2 6 diaminopimelate D alanine → UDP N acetylmuramoyl L alanyl D gamma glutamyl meso 2 6 diaminopimelate + D Alanine  (cytosol)
   Genes: ldcA

24. N Acetyl D glucosamine anhydrous N Acetylmuramyl tetrapeptide L D carboxypeptidase periplasmic
   H2O + N Acetyl D glucosamine anhydrous N Acetylmuramyl tetrapeptide → N Acetyl D glucosamine anhydrous N Acetylmuramyl tripeptide + D Alanine  (periplasm)

25. GlcNAc anhMurNAc tetrapeptide transport in via proton symport periplasm
   N Acetyl D glucosamine anhydrous N Acetylmuramyl tetrapeptide [periplasm] + H [periplasm] → N Acetyl D glucosamine anhydrous N Acetylmuramyl tetrapeptide [cytosol] + H [cytosol]
   Genes: ampG

26. N Acetyl D glucosamine anhydrous N Acetylmuramyl tetrapeptide amidase
   H2O + N Acetyl D glucosamine anhydrous N Acetylmuramyl tetrapeptide → N Acetyl D glucosamine anhydrous N Acetylmuramic acid + L alanine D glutamate meso 2 6 diaminoheptanedioate D alanine  (cytosol)
   Genes: ampD

27. N Acetyl D glucosamine anhydrous N Acetylmuramyl tetrapeptide L D carboxypeptidase
   N Acetyl D glucosamine anhydrous N Acetylmuramyl tetrapeptide + H2O → D Alanine + N Acetyl D glucosamine anhydrous N Acetylmuramyl tripeptide  (cytosol)
   Genes: ldcA

28. N Acetyl D glucosamine anhydrous N Acetylmuramyl tetrapeptide beta 1 4 N acetylglucosaminidase
   N Acetyl D glucosamine anhydrous N Acetylmuramyl tetrapeptide + H2O → 1 6 anhydrous N Acetylmuramyl tetrapeptide + N Acetyl D glucosamine  (cytosol)
   Genes: nagZ

29. anhydrous N Acetylmuramyl tetrapeptide amidase
   H2O + 1 6 anhydrous N Acetylmuramyl tetrapeptide → 1 6 anhydrous N Acetylmuramate + L alanine D glutamate meso 2 6 diaminoheptanedioate D alanine  (cytosol)
   Genes: ampD

30. anhydrous N Acetylmuramyl tetrapeptide L D carboxypeptidase
   H2O + 1 6 anhydrous N Acetylmuramyl tetrapeptide → 1 6 anhydrous N Acetylmuramyl tripeptide + D Alanine  (cytosol)
   Genes: ldcA

31. murein D D endopeptidase murein5px4p periplasm
   H2O + two disacharide linked murein units pentapeptide crosslinked tetrapeptide A2pm D ala middle of chain → two linked disacharide pentapeptide and tetrapeptide murein units uncrosslinked middle of chain  (periplasm)
   Genes: dacB or mepA or pbpG

32. murein D D endopeptidase murein4px4px4p periplasm
   three disacharide linked murein units tetrapeptide crosslinked tetrapeptide A2pm D ala tetrapeptide corsslinked tetrapeptide A2pm D ala middle of chain + H2O → three disacharide linked murein units tetrapeptide crosslinked tetrapeptide A2pm D ala one uncrosslinked tetrapaptide middle of chain  (periplasm)
   Genes: dacB or mepA or pbpG

33. murein lytic transglycosylase murein4px4p4p periplasm
   three disacharide linked murein units tetrapeptide crosslinked tetrapeptide A2pm D ala one uncrosslinked tetrapaptide middle of chain → two disacharide linked murein units tetrapeptide corsslinked tetrapeptide A2pm D ala middle of chain + N Acetyl D glucosamine anhydrous N Acetylmuramyl tetrapeptide  (periplasm)
   Genes: slt or mltA or mltB or emtA or mltC

34. murein D D endopeptidase murein4px4p periplasm
   two disacharide linked murein units tetrapeptide corsslinked tetrapeptide A2pm D ala middle of chain + H2O → two linked disacharide tetrapeptide murein units uncrosslinked middle of chain  (periplasm)
   Genes: dacB or mepA or pbpG

35. murein lytic transglycosylase murein4p4p periplasm
   two linked disacharide tetrapeptide murein units uncrosslinked middle of chain → 2 N Acetyl D glucosamine anhydrous N Acetylmuramyl tetrapeptide  (periplasm)
   Genes: slt or mltA or mltB or emtA or mltC

36. murein L D endopeptidase murein3px3p periplasm
   two disacharide linked murein units tripeptide crosslinked tripeptide A2pm A2pm middle of chain + H2O → two linked disacharide tripeptide murein units uncrosslinked middle of chain  (periplasm)

37. murein lytic transglycosylase murein3p3p periplasm
   two linked disacharide tripeptide murein units uncrosslinked middle of chain → 2 N Acetyl D glucosamine anhydrous N Acetylmuramyl tripeptide  (periplasm)
   Genes: slt or mltA or mltB or emtA or mltC

38. murein L D endopeptidase murein5px3p periplasm
   two disacharide linked murein units pentapeptide corsslinked tripeptide A2pm A2pm middle of chain + H2O → two linked disacharide pentapeptide and tripeptide murein units uncrosslinked middle of chain  (periplasm)

Subsystem: Murein Recycling